Phenylalanine, tyrosine and tryptophan biosynthesis in an organism or community that the file does not name
Subsystem of SRR9219863.asm1 (Gibbons-Lab/2021_microbiome_course_data), a genome-scale metabolic model of an organism or community that the file does not name. It holds 8 reactions and 10 genes.
The model file names no subsystems; reactions are grouped by the subsystem or pathway that their identifiers have in BiGG, VMH, KEGG or MetaCyc, so a group may be only a fragment of its pathway.

1. Anthranilate synthase 2, EC 4.1.3.27
   Chorismate + Ammonium => Anthranilate + H2O + H+ + Pyruvate  (cytosol)
   Genes: k141_1275_84 or k141_434_23 or (k141_1227_88 and k141_434_23) or (k141_1275_83 and k141_1275_84) or (k141_1275_84 and k141_1335_1) or (k141_1275_84 and k141_434_23)

2. Prephenate transaminase
   L-Glutamate + H+ + Prephenate <=> L-Arogenate + 2-Oxoglutarate  (cytosol)
   Genes: k141_887_84

3. L-Arogenate hydro-lyase, EC 4.2.1.51, 4.2.1.91
   L-Arogenate => CO2 + H2O + L-Phenylalanine  (cytosol)
   Genes: k141_102_6

4. Phenylalanine racemase
   L-Phenylalanine <=> D-phenylalanine + 2 H+  (cytosol)

5. Quinate dehydrogenase  pyrroloquinoline quinone, EC 1.1.5.8, 1.1.99.25
   Pyrroloquinoline-quinone + Quinate <=> 3-Dehydroquinate + Reduced pyrroloquinoline-quinone  (cytosol)
   Genes: k141_204_17

6. Quinate dehydrogenase  NADP
   NADP+ + Quinate <=> 3-Dehydroquinate + H+ + NADPH  (cytosol)
   Genes: k141_384_3

7. QSDH
   Pyrroloquinoline-quinone + Shikimate <=> 3-Dehydroshikimate + Reduced pyrroloquinoline-quinone  (cytosol)
   Genes: k141_204_17

8. SKDH_1
   3-Dehydroshikimate + H+ + NADH => NAD+ + Shikimate  (cytosol)
   Genes: k141_677_24

Genes: k141_1275_84, k141_434_23, k141_1227_88, k141_1275_83, k141_1335_1, k141_887_84, k141_102_6, k141_204_17, k141_384_3, k141_677_24